# Metabolic pathways - Seriola lalandi dorsalis (Yellowtail amberjack) (part 5 of 13)
KEGG pathway slal01100
Organism: Seriola lalandi dorsalis (Yellowtail amberjack) (Eukaryotes > Animals > Fishes > other Teleostei)
Genes are placed on KEGG's reference pathway by orthology. The organism may not use every step.

GABA (gamma-Aminobutyrate) shunt (module M00027, complete in this genome)
3) Succinate semialdehyde <=> Succinate. Succinate semialdehyde + NAD+ + H2O <=> Succinate + NADH + H+ (R00713, EC 1.2.1.24). Catalysed by succinate-semialdehyde dehydrogenase: aldh5a1 (111657428).

C10-C20 isoprenoid biosynthesis, non-plant eukaryotes (module M00367, complete in this genome)
1) Dimethylallyl diphosphate + Isopentenyl diphosphate <=> Geranyl diphosphate. Dimethylallyl diphosphate + Isopentenyl diphosphate <=> Diphosphate + Geranyl diphosphate (R01658, EC 2.5.1.1). Catalysed by farnesyl diphosphate synthase: fdps (111652160); geranylgeranyl diphosphate synthase, type III: ggps1 (111659017).
2) Geranyl diphosphate + Isopentenyl diphosphate <=> trans,trans-Farnesyl diphosphate. Geranyl diphosphate + Isopentenyl diphosphate <=> Diphosphate + trans,trans-Farnesyl diphosphate (R02003, EC 2.5.1.10). Catalysed by farnesyl diphosphate synthase: fdps; geranylgeranyl diphosphate synthase, type III: ggps1.
3) trans,trans-Farnesyl diphosphate + Isopentenyl diphosphate <=> Geranylgeranyl diphosphate. trans,trans-Farnesyl diphosphate + Isopentenyl diphosphate <=> Diphosphate + Geranylgeranyl diphosphate (R02061, EC 2.5.1.29). Catalysed by geranylgeranyl diphosphate synthase, type III: ggps1.

Inositol phosphate metabolism, Ins(1,3,4)P3 => phytate (module M00132, complete in this genome)
1) 1D-myo-Inositol 1,3,4-trisphosphate <=> 1D-myo-Inositol 1,3,4,6-tetrakisphosphate. ATP + 1D-myo-Inositol 1,3,4-trisphosphate <=> ADP + 1D-myo-Inositol 1,3,4,6-tetrakisphosphate (R03429, EC 2.7.1.159). Catalysed by inositol-1,3,4-trisphosphate 5/6-kinase / inositol-tetrakisphosphate 1-kinase: 111654242, itpk1b (111659818).
2) 1D-myo-Inositol 1,3,4,6-tetrakisphosphate <=> 1D-myo-Inositol 1,3,4,5,6-pentakisphosphate. ATP + 1D-myo-Inositol 1,3,4,6-tetrakisphosphate <=> ADP + 1D-myo-Inositol 1,3,4,5,6-pentakisphosphate (R03478, EC 2.7.1.140). Catalysed by inositol-polyphosphate multikinase: ipmkb (111664336).
3) 1D-myo-Inositol 1,3,4,5,6-pentakisphosphate <=> Phytic acid. Phytic acid + ADP <=> 1D-myo-Inositol 1,3,4,5,6-pentakisphosphate + ATP (R05202, EC 2.7.1.158). Catalysed by inositol-pentakisphosphate 2-kinase: ippk (111662295).

Glycosaminoglycan biosynthesis, chondroitin sulfate backbone (module M00058, complete in this genome)
1) (Gal)2 (GlcA)1 (Xyl)1 (Ser)1 <=> (Gal)2 (GalNAc)1 (GlcA)1 (Xyl)1 (Ser)1. UDP-N-acetyl-D-galactosamine + G00157 <=> UDP + G00158 (R05929, EC 2.4.1.174). Catalysed by chondroitin sulfate N-acetylgalactosaminyltransferase 1/2: 111645131, csgalnact1a (111656793), csgalnact2 (111669464).
2) (Gal)2 (GalNAc)1 (GlcA)1 (Xyl)1 (Ser)1 <=> (Gal)2 (GalNAc)1 (GlcA)2 (Xyl)1 (Ser)1. UDP-D-glucuronate + G00158 <=> UDP + G00159 (R05931, EC 2.4.1.226). Catalysed by chondroitin polymerizing factor: 111652396; chondroitin polymerizing factor 2: chpf2 (111656600); chondroitin sulfate synthase: chsy1 (111656564).
3) (Gal)2 (GalNAc)1 (GlcA)2 (Xyl)1 (Ser)1 <=> (Gal)2 (GalNAc)2 (GlcA)2 (Xyl)1 (Ser)1. UDP-N-acetyl-D-galactosamine + G00159 <=> UDP + G00160 (R05932, EC 2.4.1.175). Catalysed by chondroitin polymerizing factor: 111652396; chondroitin sulfate synthase: chsy1.

Glycosaminoglycan biosynthesis, heparan sulfate backbone (module M00059, complete in this genome)
1) (Gal)2 (GlcA)1 (Xyl)1 (Ser)1 <=> (Gal)2 (GlcA)1 (GlcNAc)1 (Xyl)1 (Ser)1. UDP-N-acetyl-D-glucosamine + G00157 <=> UDP + G00162 (R05930, EC 2.4.1.223). Catalysed by alpha-1,4-N-acetylglucosaminyltransferase EXTL2: extl2 (111654468); alpha-1,4-N-acetylglucosaminyltransferase EXTL3: extl3 (111661394).
2) (Gal)2 (GlcA)1 (GlcNAc)1 (Xyl)1 (Ser)1 <=> (Gal)2 (GlcA)2 (GlcNAc)1 (Xyl)1 (Ser)1. UDP-D-glucuronate + G00162 <=> UDP + G00163 (R05935, EC 2.4.1.225). Catalysed by glucuronyl/N-acetylglucosaminyl transferase EXT1: 111658101, ext1c (111671857), ext1b (111671874), 111672565; glucuronyl/N-acetylglucosaminyl transferase EXT2: ext2 (111654812).
3) (Gal)2 (GlcA)2 (GlcNAc)1 (Xyl)1 (Ser)1 <=> (Gal)2 (GlcA)2 (GlcNAc)2 (Xyl)1 (Ser)1. UDP-N-acetyl-D-glucosamine + G00163 <=> UDP + G00164 (R05936, EC 2.4.1.224). Catalysed by alpha-1,4-N-acetylglucosaminyltransferase EXTL3: extl3.

Creatine pathway (module M00047, complete in this genome)
1) L-Arginine <=> Guanidinoacetate. L-Arginine + Glycine <=> L-Ornithine + Guanidinoacetate (R00565, EC 2.1.4.1). Catalysed by glycine amidinotransferase: gatm (111656863).
2) Guanidinoacetate <=> Creatine. S-Adenosyl-L-methionine + Guanidinoacetate <=> S-Adenosyl-L-homocysteine + Creatine (R01883, EC 2.1.1.2). Catalysed by guanidinoacetate N-methyltransferase: gamt (111670011).
3) Creatine <=> Phosphocreatine. ATP + Creatine <=> ADP + Phosphocreatine (R01881, EC 2.7.3.2). Catalysed by creatine kinase: 111645967, 111650440, 111651676, ckba (111659882), ckmt2a (111666013); creatine kinase M-type: 111651405, ckmb (111662238), ckma (111663541).
4) Phosphocreatine <=> Creatinine. Phosphocreatine <=> Creatinine + Orthophosphate (R07420). Non-enzymatic.

Proline biosynthesis, glutamate => proline (module M00015, complete in this genome)
1) L-Glutamate <=> L-Glutamyl 5-phosphate. ATP + L-Glutamate <=> ADP + L-Glutamyl 5-phosphate (R00239, EC 2.7.2.11). Catalysed by delta-1-pyrroline-5-carboxylate synthetase: aldh18a1 (111657077), 111659006.
2) L-Glutamyl 5-phosphate <=> L-Glutamate 5-semialdehyde. L-Glutamate 5-semialdehyde + Orthophosphate + NADP+ <=> L-Glutamyl 5-phosphate + NADPH + H+ (R03313, EC 1.2.1.41). Catalysed by delta-1-pyrroline-5-carboxylate synthetase: aldh18a1, 111659006.
3) L-Glutamate 5-semialdehyde <=> (S)-1-Pyrroline-5-carboxylate. L-Glutamate 5-semialdehyde <=> (S)-1-Pyrroline-5-carboxylate + H2O (R03314). Non-enzymatic.
4) (S)-1-Pyrroline-5-carboxylate <=> L-Proline. Reaction R01251 (pycr1a, pycr1b, pycr3), as in step 3 of module M00972.

Acylglycerol degradation (module M00098, complete in this genome)
1) Triacylglycerol <=> 1,2-Diacyl-sn-glycerol. Triacylglycerol + H2O <=> 1,2-Diacyl-sn-glycerol + Fatty acid (R02250, EC 3.1.1.3). Catalysed by bile salt-stimulated lipase: 111646397, 111650143, cel (111650144), 111650145; patatin-like phospholipase domain-containing protein 3: pnpla3 (111664228); pancreatic lipase-related protein 1: pnliprp1 (111672992); patatin-like phospholipase domain-containing protein 2: 111650403, 111650476, pnpla2 (111667036), pnpla1 (111669001); hepatic triacylglycerol lipase: lipca (111655123); endothelial lipase: lipg (111654930).
2) 1,2-Diacyl-sn-glycerol <=> 1-Acylglycerol. 1,2-Diacyl-sn-glycerol + H2O <=> 1-Acylglycerol + Fatty acid (R02687, EC 3.1.1.3). Catalysed by bile salt-stimulated lipase: 111646397, 111650143, cel, 111650145; patatin-like phospholipase domain-containing protein 3: pnpla3; pancreatic lipase-related protein 1: pnliprp1; patatin-like phospholipase domain-containing protein 2: 111650403, 111650476, pnpla2, pnpla1; hepatic triacylglycerol lipase: lipca; endothelial lipase: lipg.
3) 1-Acylglycerol <=> Glycerol. 1-Acylglycerol + H2O <=> Glycerol + Fatty acid (R01351, EC 3.1.1.23). Catalysed by acylglycerol lipase: mgll (111665108); abhydrolase domain-containing protein 16A: abhd16a (111672472).

Propanoyl-CoA metabolism, propanoyl-CoA => succinyl-CoA (module M00741, complete in this genome)
1) Propanoyl-CoA <=> (S)-Methylmalonyl-CoA. ATP + Propanoyl-CoA + HCO3- <=> ADP + Orthophosphate + (S)-Methylmalonyl-CoA (R01859, EC 6.4.1.3). Catalysed by propionyl-CoA carboxylase alpha subunit: pcca (111672978); propionyl-CoA carboxylase beta subunit: pccb (111665815).
2) (S)-Methylmalonyl-CoA <=> (R)-Methylmalonyl-CoA. (R)-Methylmalonyl-CoA <=> (S)-Methylmalonyl-CoA (R02765, EC 5.1.99.1). Catalysed by methylmalonyl-CoA/ethylmalonyl-CoA epimerase: mcee (111668363).
3) (R)-Methylmalonyl-CoA <=> Succinyl-CoA (R00833, EC 5.4.99.2). Catalysed by methylmalonyl-CoA mutase: mmut (111672596).

UDP-Glc biosynthesis, Glc => UDP-Glc (module M00549, complete in this genome)
1) alpha-D-Glucose <=> alpha-D-Glucose 6-phosphate. Reaction R01786 (111645929, hk1, hk2, 111656093, 111665631, gck), as in step 1 of module M00001.
2) alpha-D-Glucose 6-phosphate <=> D-Glucose 1-phosphate. D-Glucose 1-phosphate <=> alpha-D-Glucose 6-phosphate (R00959, EC 5.4.2.2). Catalysed by phosphoglucomutase: pgm1 (111645342), 111670518; phosphoglucomutase / phosphopentomutase: pgm2 (111664103).
3) D-Glucose 1-phosphate <=> UDP-glucose. UTP + D-Glucose 1-phosphate <=> Diphosphate + UDP-glucose (R00289, EC 2.7.7.9). Catalysed by UTP--glucose-1-phosphate uridylyltransferase: 111658340, ugp2b (111662018).

Betaine biosynthesis, choline => betaine (module M00555, complete in this genome)
1) Choline <=> Betaine aldehyde. Choline + Acceptor <=> Betaine aldehyde + Reduced acceptor (R01025, EC 1.1.99.1). Catalysed by choline dehydrogenase: chdh (111670676).
2) Betaine aldehyde <=> Betaine. Betaine aldehyde + NAD+ + H2O <=> Betaine + NADH + 2 H+ (R02565, EC 1.2.1.8). Catalysed by aldehyde dehydrogenase family 7 member A1: aldh7a1. Alternatively: Betaine aldehyde + NADP+ + H2O <=> Betaine + NADPH + 2 H+ (R02566, EC 1.2.1.8). Catalysed by aldehyde dehydrogenase family 7 member A1: aldh7a1.

Glycosphingolipid biosynthesis, ganglio series, LacCer => GT3 (module M00069, complete in this genome)
1) Lactosylceramide <=> GM3. CMP-N-acetylneuraminate + Lactosylceramide <=> CMP + GM3 (R05937, EC 2.4.3.9). Catalysed by lactosylceramide alpha-2,3-sialyltransferase (sialyltransferase 9): st3gal5 (111667589).
2) GM3 <=> GD3. CMP-N-acetylneuraminate + GM3 <=> CMP + GD3 (R05940, EC 2.4.3.8). Catalysed by alpha-N-acetylneuraminate alpha-2,8-sialyltransferase (sialyltransferase 8A): st8sia1 (111671912).
3) GD3 <=> GT3. CMP-N-acetylneuraminate + GD3 <=> CMP + GT3 (R05947, EC 2.4.3.8). Catalysed by alpha-N-acetyl-neuraminate alpha-2,8-sialyltransferase (sialyltransferase 8E): st8sia5 (111656788); alpha-N-acetylneuraminate alpha-2,8-sialyltransferase (sialyltransferase 8A): st8sia1.

Phosphatidylcholine (PC) biosynthesis, choline => PC (module M00090, complete in this genome)
1) Choline <=> Choline phosphate. ATP + Choline <=> ADP + Choline phosphate (R01021, EC 2.7.1.32). Catalysed by choline/ethanolamine kinase: chka (111658758), chkb (111671240).
2) Choline phosphate <=> CDP-choline. CTP + Choline phosphate <=> Diphosphate + CDP-choline (R01890, EC 2.7.7.15). Catalysed by choline-phosphate cytidylyltransferase: pcyt1ba (111662974), 111666197, pcyt1aa (111671101).
3) CDP-choline <=> Phosphatidylcholine. CDP-choline + 1,2-Diacyl-sn-glycerol <=> CMP + Phosphatidylcholine (R01321, EC 2.7.8.2). Catalysed by diacylglycerol cholinephosphotransferase: chpt1 (111656498); choline/ethanolamine phosphotransferase: cept1b (111662327).

Phosphatidylcholine (PC) biosynthesis, PE => PC (module M00091, complete in this genome)
1) Phosphatidylethanolamine <=> Phosphatidyl-N-methylethanolamine. S-Adenosyl-L-methionine + Phosphatidylethanolamine <=> S-Adenosyl-L-homocysteine + Phosphatidyl-N-methylethanolamine (R02056, EC 2.1.1.17). Catalysed by phosphatidylethanolamine/phosphatidyl-N-methylethanolamine N-methyltransferase: pemt (111656406).
2) Phosphatidyl-N-methylethanolamine <=> Phosphatidyl-N-dimethylethanolamine. S-Adenosyl-L-methionine + Phosphatidyl-N-methylethanolamine <=> S-Adenosyl-L-homocysteine + Phosphatidyl-N-dimethylethanolamine (R03424, EC 2.1.1.71). Catalysed by phosphatidylethanolamine/phosphatidyl-N-methylethanolamine N-methyltransferase: pemt.
3) Phosphatidyl-N-dimethylethanolamine <=> Phosphatidylcholine. S-Adenosyl-L-methionine + Phosphatidyl-N-dimethylethanolamine <=> S-Adenosyl-L-homocysteine + Phosphatidylcholine (R01320, EC 2.1.1.71). Catalysed by phosphatidylethanolamine/phosphatidyl-N-methylethanolamine N-methyltransferase: pemt.

Phosphatidylethanolamine (PE) biosynthesis, ethanolamine => PE (module M00092, complete in this genome)
1) Ethanolamine <=> Ethanolamine phosphate. ATP + Ethanolamine <=> ADP + Ethanolamine phosphate (R01468, EC 2.7.1.82). Catalysed by ethanolamine kinase: 111650458, etnk1 (111667272), etnk2 (111668656); choline/ethanolamine kinase: chka, chkb.
2) Ethanolamine phosphate <=> CDP-ethanolamine. CTP + Ethanolamine phosphate <=> Diphosphate + CDP-ethanolamine (R02038, EC 2.7.7.14). Catalysed by ethanolamine-phosphate cytidylyltransferase: 111657795, pcyt2 (111666727).
3) CDP-ethanolamine <=> Phosphatidylethanolamine. CDP-ethanolamine + 1,2-Diacyl-sn-glycerol <=> CMP + Phosphatidylethanolamine (R02057, EC 2.7.8.1). Catalysed by ethanolaminephosphotransferase: selenoi (111672501); choline/ethanolamine phosphotransferase: cept1b.

Glycogen biosynthesis, glucose-1P => glycogen/starch (module M00854, complete in this genome)
1) D-Glucose 1-phosphate <=> UDP-glucose. Reaction R00289 (111658340, ugp2b), as in step 3 of module M00549.
2) UDP-glucose <=> Amylose. UDP-glucose + Amylose <=> UDP + Amylose (R00292, EC 2.4.1.11). Catalysed by glycogen synthase: gys1 (111649091), gys2 (111664253); glycogenin: gyg1b (111656272), 111665857, gyg2 (111670275).
3) From the substrate of step 1: D-Glucose 1-phosphate <=> ADP-glucose. Reaction R00948. No gene is listed for this step.
4) ADP-glucose <=> Amylose. Reaction R02421. No gene is listed for this step.
5) Amylose <=> Starch (R02110, EC 2.4.1.18). Catalysed by 1,4-alpha-glucan branching enzyme: gbe1b (111653146).

Lipoic acid biosynthesis, animals and bacteria, octanoyl-ACP => dihydrolipoyl-H => dihydrolipoyl-E2 (module M00883, complete in this genome)
1) Octanoyl-[acp] <=> [Glycine cleavage system H]-N6-octanoyl-L-lysine. Octanoyl-[acp] + Glycine cleavage system H <=> [Glycine cleavage system H]-N6-octanoyl-L-lysine + Acyl-carrier protein (R12428, EC 2.3.1.181). Catalysed by lipoyl(octanoyl) transferase 2: lipt2 (111663345).
2) [Glycine cleavage system H]-N6-octanoyl-L-lysine <=> Dihydrolipoylprotein. [Glycine cleavage system H]-N6-octanoyl-L-lysine + [Fe-S] cluster scaffold protein carrying a [4Fe-4S]2+ cluster + 2 S-Adenosyl-L-methionine + 2 Reduced [2Fe-2S] ferredoxin + 8 H+ <=> Dihydrolipoylprotein + [Fe-S] cluster scaffold protein + 2 Hydrogen sulfide + 4 Fe2+ + 2 L-Methionine + 2 5'-Deoxyadenosine + 2 Oxidized [2Fe-2S] ferredoxin (R12424, EC 2.8.1.8). Catalysed by lipoyl synthase: lias (111664070).
3) Dihydrolipoylprotein <=> Enzyme N6-(dihydrolipoyl)lysine. Dihydrolipoylprotein + Lipoyl-carrier protein E2 <=> Glycine cleavage system H + Enzyme N6-(dihydrolipoyl)lysine (R12432, EC 2.3.1.204). Catalysed by lipoyltransferase 1: lipt1 (111646844).

Betaine metabolism, animals, betaine => glycine (module M00974, complete in this genome)
1) Betaine <=> N,N-Dimethylglycine. Betaine + L-Homocysteine <=> N,N-Dimethylglycine + L-Methionine (R02821, EC 2.1.1.5). Catalysed by betaine-homocysteine S-methyltransferase: 111651687, 111651689, 111660294, 111666825.
2) N,N-Dimethylglycine <=> Sarcosine. N,N-Dimethylglycine + Tetrahydrofolate + Electron-transferring flavoprotein <=> Sarcosine + 5,10-Methylenetetrahydrofolate + Reduced electron-transferring flavoprotein (R01565, EC 1.5.8.4). Catalysed by dimethylglycine dehydrogenase: dmgdh (111666799).
3) Sarcosine <=> Glycine. Sarcosine + Tetrahydrofolate + Electron-transferring flavoprotein <=> Glycine + 5,10-Methylenetetrahydrofolate + Reduced electron-transferring flavoprotein (R00611, EC 1.5.8.3). Catalysed by sarcosine dehydrogenase: sardh (111666073).

GPI-anchor remodeling (module M00983, complete in this genome)
1) C22970 <=> C22971. C22970 + H2O <=> C22971 + Hexadecanoic acid (R13398, EC 3.-.-.-). Catalysed by GPI inositol-deacylase: pgap1 (111657156).
2) C22971 <=> C22963. C22971 + H2O <=> C22963 + Ethanolamine phosphate (R13399, EC 3.1.-.-). Catalysed by ethanolamine phosphate phosphodiesterase: mppe1 (111658404).
3) C22963 <=> C22964. C22963 + H2O <=> C22964 + Unsaturated fatty acid (R13394, EC 3.1.1.-). Catalysed by post-GPI attachment to proteins factor 3: pgap3 (111652274).
4) C22964 <=> C22965. Reaction R13396. No gene is listed for this step.

GDP-Man biosynthesis, Man => GDP-Man (module M01015, complete in this genome)
1) D-Mannose <=> D-Mannose 6-phosphate. ATP + D-Mannose <=> ADP + D-Mannose 6-phosphate (R01326, EC 2.7.1.1). Catalysed by hexokinase: 111645929, hk1, hk2, 111656093, 111665631.
2) D-Mannose 6-phosphate <=> D-Mannose 1-phosphate (R01818, EC 5.4.2.8). Catalysed by phosphomannomutase: pmm2 (111673590), pmm1 (111673738).
3) D-Mannose 1-phosphate <=> GDP-mannose. GTP + D-Mannose 1-phosphate <=> Diphosphate + GDP-mannose (R00885, EC 2.7.7.13). Catalysed by mannose-1-phosphate guanylyltransferase: gmppb (111668252), gmppaa (111668775).

GABA biosynthesis, eukaryotes, putrescine => GABA (module M00135, complete in this genome)
1) Putrescine <=> N-Acetylputrescine. Reaction R01156. No gene is listed for this step.
2) N-Acetylputrescine <=> N4-Acetylaminobutanal. N-Acetylputrescine + H2O + Oxygen <=> N4-Acetylaminobutanal + Ammonia + Hydrogen peroxide (R04025, EC 1.4.3.4). Catalysed by monoamine oxidase: maoa (111644575), 111649766.
3) N4-Acetylaminobutanal <=> 4-Acetamidobutanoate. N4-Acetylaminobutanal + NAD+ + H2O <=> 4-Acetamidobutanoate + NADH + H+ (R05050, EC 1.2.1.3). Catalysed by aldehyde dehydrogenase (NAD+): aldh3a2b (111647480), aldh16a1 (111662488), aldh2 (111664168), 111665465, 111665468; aldehyde dehydrogenase family 9 member A1: aldh9a1a.1 (111662617), aldh9a1b (111670534); aldehyde dehydrogenase family 7 member A1: aldh7a1.
4) 4-Acetamidobutanoate <=> 4-Aminobutanoate. Reaction R01987. No gene is listed for this step.

Lactosylceramide biosynthesis (module M00066, complete in this genome)
1) N-Acylsphingosine <=> Glucosylceramide. UDP-glucose + N-Acylsphingosine <=> UDP + Glucosylceramide (R01497, EC 2.4.1.80). Catalysed by ceramide glucosyltransferase: ugcg (111651594).
2) Glucosylceramide <=> Lactosylceramide. Glucosylceramide + UDP-alpha-D-galactose <=> Lactosylceramide + UDP (R03354, EC 2.4.1.274). Catalysed by beta-1,4-galactosyltransferase 6: b4galt6 (111671660); beta-1,4-galactosyltransferase 5: b4galt5 (111668978).

Glutathione biosynthesis, glutamate => glutathione (module M00118, complete in this genome)
1) L-Glutamate <=> gamma-L-Glutamyl-L-cysteine. ATP + L-Glutamate + L-Cysteine <=> ADP + Orthophosphate + gamma-L-Glutamyl-L-cysteine (R00894, EC 6.3.2.2). Catalysed by glutamate---cysteine ligase catalytic subunit: gclc (111656690); glutamate---cysteine ligase regulatory subunit: gclm (111654262).
2) gamma-L-Glutamyl-L-cysteine <=> Glutathione. ATP + gamma-L-Glutamyl-L-cysteine + Glycine <=> ADP + Orthophosphate + Glutathione (R00497, EC 6.3.2.3). Catalysed by glutathione synthase: 111653220, gss (111653229).

Cholecalciferol biosynthesis (module M00103, complete in this genome)
1) 7-Dehydrocholesterol <=> Vitamin D3. 7-Dehydrocholesterol + hn <=> Vitamin D3 (R03311). Non-enzymatic.
2) Vitamin D3 <=> Calcidiol. Calcidiol + [Oxidized NADPH---hemoprotein reductase] + H2O <=> Vitamin D3 + [Reduced NADPH---hemoprotein reductase] + Oxygen (R03611, EC 1.14.14.24). Catalysed by vitamin D 25-hydroxylase: cyp2r1 (111654496).
3) Calcidiol <=> Calcitriol. Calcidiol + 2 Reduced adrenal ferredoxin + 2 H+ + Oxygen <=> Calcitriol + Oxidized adrenal ferredoxin + H2O (R03610, EC 1.14.15.18). Catalysed by calcidiol 1-monooxygenase (25-hydroxyvitamin D3 1alpha-hydroxylase): cyp27b1 (111667688).

Sphingosine degradation (module M00100, complete in this genome)
1) Sphingosine <=> Sphingosine 1-phosphate. Sphingosine + ATP <=> Sphingosine 1-phosphate + ADP (R01926, EC 2.7.1.91). Catalysed by sphingosine kinase: 111647507, sphk2 (111652178), sphk1 (111659689).
2) Sphingosine 1-phosphate <=> Ethanolamine phosphate. Sphingosine 1-phosphate <=> Ethanolamine phosphate + Hexadecenal (R06516, EC 4.1.2.27). Catalysed by sphinganine-1-phosphate aldolase: sgpl1 (111669498).

Glycosphingolipid biosynthesis, lacto-series, LacCer => Lc4Cer (module M00070, complete in this genome)
1) Lactosylceramide <=> Lc3Cer. UDP-N-acetyl-D-glucosamine + Lactosylceramide <=> UDP + Lc3Cer (R05971, EC 2.4.1.206). Catalysed by beta-1,3-N-acetylglucosaminyltransferase 5: b3gnt5b (111661239), 111662612.
2) Lc3Cer <=> Lc4Cer. UDP-D-galactose + Lc3Cer <=> UDP + Lc4Cer (R06006, EC 2.4.1.86). Catalysed by beta-1,3-galactosyltransferase 1: b3galt1b (111654518), 111672376; beta-1,3-galactosyltransferase 2: b3galt8 (111647889), 111656640, 111667599, 111670538, b3galt2 (111671666), 111673421, 111673428.

Glycogen degradation, glycogen => glucose-6P (module M00855, complete in this genome)
1) Starch <=> D-Glucose 1-phosphate. Starch + Orthophosphate <=> Amylose + D-Glucose 1-phosphate (R02111, EC 2.4.1.1). Catalysed by glycogen phosphorylase: pygb (111646229), pygl (111665811), 111666139, pygmb (111667974); glycogen debranching enzyme: agla (111648380), 111665497.
2) D-Glucose 1-phosphate <=> D-Glucose 6-phosphate (R08639, EC 5.4.2.2). Catalysed by phosphoglucomutase: pgm1, 111670518.

GDP-L-Fuc biosynthesis, GDP-Man => GDP-L-Fuc (module M01016, complete in this genome)
1) GDP-mannose <=> GDP-4-dehydro-6-deoxy-D-mannose. GDP-mannose <=> GDP-4-dehydro-6-deoxy-D-mannose + H2O (R00888, EC 4.2.1.47). Catalysed by GDPmannose 4,6-dehydratase: gmds (111671786).
2) GDP-4-dehydro-6-deoxy-D-mannose <=> GDP-L-fucose. GDP-L-fucose + NADP+ <=> GDP-4-dehydro-6-deoxy-D-mannose + NADPH + H+ (R05692, EC 1.1.1.271). Catalysed by GDP-L-fucose synthase: 111646725, 111671702.

GDP-L-Fuc biosynthesis, L-Fuc => GDP-L-Fuc (module M01001, complete in this genome)
1) L-Fucose <=> L-Fucose 1-phosphate. ATP + L-Fucose <=> ADP + L-Fucose 1-phosphate (R03161, EC 2.7.1.52). Catalysed by fucokinase: fcsk (111649731), 111653431.
2) L-Fucose 1-phosphate <=> GDP-L-fucose. GTP + L-Fucose 1-phosphate <=> Diphosphate + GDP-L-fucose (R01951, EC 2.7.7.30). Catalysed by fucose-1-phosphate guanylyltransferase: fpgt (111656323).

Bile acid biosynthesis, cholesterol => cholate/chenodeoxycholate (module M00104, partly present)
1) Cholesterol <=> 7alpha-Hydroxycholesterol. Cholesterol + Oxygen + [Reduced NADPH---hemoprotein reductase] <=> 7alpha-Hydroxycholesterol + [Oxidized NADPH---hemoprotein reductase] + H2O (R01463, EC 1.14.14.23). Catalysed by cholesterol 7alpha-monooxygenase: cyp7a1 (111648405).
2) 7alpha-Hydroxycholesterol <=> 7alpha-Hydroxycholest-4-en-3-one. 7alpha-Hydroxycholesterol + NAD+ <=> 7alpha-Hydroxycholest-4-en-3-one + NADH + H+ (R04263, EC 1.1.1.181). Catalysed by cholest-5-ene-3beta,7alpha-diol 3beta-dehydrogenase: hsd3b7 (111660593).
3) 7alpha-Hydroxycholest-4-en-3-one <=> 4-Cholesten-7alpha,12alpha-diol-3-one. 7alpha-Hydroxycholest-4-en-3-one + [Reduced NADPH---hemoprotein reductase] + Oxygen <=> 4-Cholesten-7alpha,12alpha-diol-3-one + [Oxidized NADPH---hemoprotein reductase] + H2O (R04826, EC 1.14.14.139). Catalysed by sterol 12-alpha-hydroxylase: 111653251.
4) 4-Cholesten-7alpha,12alpha-diol-3-one <=> 7alpha,12alpha-Dihydroxy-5beta-cholestan-3-one. 7alpha,12alpha-Dihydroxy-5beta-cholestan-3-one + NADP+ <=> 4-Cholesten-7alpha,12alpha-diol-3-one + NADPH + H+ (R04823, EC 1.3.1.3). Catalysed by 3-oxo-5-beta-steroid 4-dehydrogenase: 111650358, 111651988.
5) 7alpha,12alpha-Dihydroxy-5beta-cholestan-3-one <=> 3alpha,7alpha,12alpha-Trihydroxy-5beta-cholestane. Reaction R04824 or R04825. No gene is listed for this step.
6) 3alpha,7alpha,12alpha-Trihydroxy-5beta-cholestane <=> 3alpha,7alpha,12alpha,26-Tetrahydroxy-5beta-cholestane. 3alpha,7alpha,12alpha-Trihydroxy-5beta-cholestane + Oxygen + 2 H+ + 2 Reduced adrenal ferredoxin <=> 3alpha,7alpha,12alpha,26-Tetrahydroxy-5beta-cholestane + H2O + 2 Oxidized adrenal ferredoxin (R04807, EC 1.14.15.15). Catalysed by cholestanetriol 26-monooxygenase: cyp27a3 (111653799), 111667407, cyp27a2 (111672420).
7) 3alpha,7alpha,12alpha,26-Tetrahydroxy-5beta-cholestane <=> 3alpha,7alpha,12alpha-Trihydroxy-5beta-cholestan-26-al (R08759, EC 1.14.15.15). Catalysed by cholestanetriol 26-monooxygenase: cyp27a3, 111667407, cyp27a2.
8) 3alpha,7alpha,12alpha-Trihydroxy-5beta-cholestan-26-al <=> 3alpha,7alpha,12alpha-Trihydroxy-5beta-cholestanoate. 3alpha,7alpha,12alpha-Trihydroxy-5beta-cholestan-26-al + Oxygen + 2 H+ + 2 Reduced adrenal ferredoxin <=> 3alpha,7alpha,12alpha-Trihydroxy-5beta-cholestanoate + H2O + 2 Oxidized adrenal ferredoxin (R08761, EC 1.14.15.15). Catalysed by cholestanetriol 26-monooxygenase: cyp27a3, 111667407, cyp27a2.
9) 3alpha,7alpha,12alpha-Trihydroxy-5beta-cholestanoate <=> (25R)-3alpha,7alpha,12alpha-Trihydroxy-5beta-cholestan-26-oyl-CoA. Reaction R08733. No gene is listed for this step.
10) (25R)-3alpha,7alpha,12alpha-Trihydroxy-5beta-cholestan-26-oyl-CoA <=> (25S)-3alpha,7alpha,12alpha-Trihydroxy-5beta-cholestan-26-oyl-CoA (R08734, EC 5.1.99.4). Catalysed by alpha-methylacyl-CoA racemase: amacr (111656814).
11) (25S)-3alpha,7alpha,12alpha-Trihydroxy-5beta-cholestan-26-oyl-CoA <=> (24E)-3alpha,7alpha,12alpha-Trihydroxy-5beta-cholest-24-enoyl-CoA. Reaction R08735. No gene is listed for this step.
12) (24E)-3alpha,7alpha,12alpha-Trihydroxy-5beta-cholest-24-enoyl-CoA <=> (24R,25R)-3alpha,7alpha,12alpha,24-Tetrahydroxy-5beta-cholestanoyl-CoA. (24R,25R)-3alpha,7alpha,12alpha,24-Tetrahydroxy-5beta-cholestanoyl-CoA <=> (24E)-3alpha,7alpha,12alpha-Trihydroxy-5beta-cholest-24-enoyl-CoA + H2O (R04813, EC 4.2.1.107). Catalysed by (3R)-3-hydroxyacyl-CoA dehydrogenase / 3a,7a,12a-trihydroxy-5b-cholest-24-enoyl-CoA hydratase / enoyl-CoA hydratase 2: hsd17b4.
13) (24R,25R)-3alpha,7alpha,12alpha,24-Tetrahydroxy-5beta-cholestanoyl-CoA <=> 3alpha,7alpha,12alpha-Trihydroxy-5beta-24-oxocholestanoyl-CoA. (24R,25R)-3alpha,7alpha,12alpha,24-Tetrahydroxy-5beta-cholestanoyl-CoA + NAD+ <=> 3alpha,7alpha,12alpha-Trihydroxy-5beta-24-oxocholestanoyl-CoA + NADH + H+ (R04812, EC 1.1.1.-). Catalysed by (3R)-3-hydroxyacyl-CoA dehydrogenase / 3a,7a,12a-trihydroxy-5b-cholest-24-enoyl-CoA hydratase / enoyl-CoA hydratase 2: hsd17b4.
14) 3alpha,7alpha,12alpha-Trihydroxy-5beta-24-oxocholestanoyl-CoA <=> Choloyl-CoA. Propanoyl-CoA + Choloyl-CoA <=> CoA + 3alpha,7alpha,12alpha-Trihydroxy-5beta-24-oxocholestanoyl-CoA (R03719, EC 2.3.1.176). Catalysed by sterol carrier protein 2: scp2a.
15) Choloyl-CoA <=> Cholic acid. Choloyl-CoA + H2O <=> Cholic acid + CoA (R07296, EC 3.1.2.27). Catalysed by bile acid-CoA:amino acid N-acyltransferase: 111667779; acyl-CoA thioesterase 8: acot8 (111668590).
16) From the product of step 2: 7alpha-Hydroxycholest-4-en-3-one <=> 7alpha-Hydroxy-5beta-cholestan-3-one. 7alpha-Hydroxy-5beta-cholestan-3-one + NADP+ <=> 7alpha-Hydroxycholest-4-en-3-one + NADPH + H+ (R04817, EC 1.3.1.3). Catalysed by 3-oxo-5-beta-steroid 4-dehydrogenase: 111650358, 111651988.
17) 7alpha-Hydroxy-5beta-cholestan-3-one <=> 3alpha,7alpha-Dihydroxy-5beta-cholestane. Reaction R04818 or R04819. No gene is listed for this step.
18) 3alpha,7alpha-Dihydroxy-5beta-cholestane <=> 3alpha,7alpha,26-Trihydroxy-5beta-cholestane. 3alpha,7alpha-Dihydroxy-5beta-cholestane + Oxygen + 2 H+ + 2 Reduced adrenal ferredoxin <=> 3alpha,7alpha,26-Trihydroxy-5beta-cholestane + H2O + 2 Oxidized adrenal ferredoxin (R04806, EC 1.14.15.15). Catalysed by cholestanetriol 26-monooxygenase: cyp27a3, 111667407, cyp27a2.
19) 3alpha,7alpha,26-Trihydroxy-5beta-cholestane <=> 3alpha,7alpha-Dihydroxy-5beta-cholestan-26-al (R08758, EC 1.14.15.15). Catalysed by cholestanetriol 26-monooxygenase: cyp27a3, 111667407, cyp27a2.
20) 3alpha,7alpha-Dihydroxy-5beta-cholestan-26-al <=> 3alpha,7alpha-Dihydroxy-5beta-cholestanate. 3alpha,7alpha-Dihydroxy-5beta-cholestan-26-al + Oxygen + 2 H+ + 2 Reduced adrenal ferredoxin <=> 3alpha,7alpha-Dihydroxy-5beta-cholestanate + H2O + 2 Oxidized adrenal ferredoxin (R08760, EC 1.14.15.15). Catalysed by cholestanetriol 26-monooxygenase: cyp27a3, 111667407, cyp27a2.
21) 3alpha,7alpha-Dihydroxy-5beta-cholestanate <=> (25R)-3alpha,7alpha-Dihydroxy-5beta-cholestanoyl-CoA. Reaction R08738. No gene is listed for this step.
22) (25R)-3alpha,7alpha-Dihydroxy-5beta-cholestanoyl-CoA <=> (25S)-3alpha,7alpha-Dihydroxy-5beta-cholestanoyl-CoA (R08739, EC 5.1.99.4). Catalysed by alpha-methylacyl-CoA racemase: amacr.
23) (25S)-3alpha,7alpha-Dihydroxy-5beta-cholestanoyl-CoA <=> (24E)-3alpha,7alpha-Dihydroxy-5beta-cholest-24-enoyl-CoA. Reaction R08740. No gene is listed for this step.
24) (24E)-3alpha,7alpha-Dihydroxy-5beta-cholest-24-enoyl-CoA <=> (24R,25R)-3alpha,7alpha,24-Trihydroxy-5beta-cholestanoyl-CoA. (24E)-3alpha,7alpha-Dihydroxy-5beta-cholest-24-enoyl-CoA + H2O <=> (24R,25R)-3alpha,7alpha,24-Trihydroxy-5beta-cholestanoyl-CoA (R04809, EC 4.2.1.107). Catalysed by (3R)-3-hydroxyacyl-CoA dehydrogenase / 3a,7a,12a-trihydroxy-5b-cholest-24-enoyl-CoA hydratase / enoyl-CoA hydratase 2: hsd17b4.
25) (24R,25R)-3alpha,7alpha,24-Trihydroxy-5beta-cholestanoyl-CoA <=> 3alpha,7alpha-Dihydroxy-5beta-24-oxocholestanoyl-CoA. (24R,25R)-3alpha,7alpha,24-Trihydroxy-5beta-cholestanoyl-CoA + NAD+ <=> 3alpha,7alpha-Dihydroxy-5beta-24-oxocholestanoyl-CoA + NADH + H+ (R04810, EC 1.1.1.-). Catalysed by (3R)-3-hydroxyacyl-CoA dehydrogenase / 3a,7a,12a-trihydroxy-5b-cholest-24-enoyl-CoA hydratase / enoyl-CoA hydratase 2: hsd17b4.
26) 3alpha,7alpha-Dihydroxy-5beta-24-oxocholestanoyl-CoA <=> Chenodeoxycholoyl-CoA. Propanoyl-CoA + Chenodeoxycholoyl-CoA <=> CoA + 3alpha,7alpha-Dihydroxy-5beta-24-oxocholestanoyl-CoA (R04811, EC 2.3.1.176). Catalysed by sterol carrier protein 2: scp2a.
27) Chenodeoxycholoyl-CoA <=> Chenodeoxycholate. Chenodeoxycholate + CoA <=> Chenodeoxycholoyl-CoA + H2O (R03974, EC 3.1.2.27). Catalysed by bile acid-CoA:amino acid N-acyltransferase: 111667779; acyl-CoA thioesterase 8: acot8.

Photorespiration (module M00532, partly present)
1) D-Ribulose 1,5-bisphosphate <=> 2-Phosphoglycolate + 3-Phospho-D-glycerate. Reaction R03140. No gene is listed for this step.
2) 2-Phosphoglycolate <=> Glycolate. 2-Phosphoglycolate + H2O <=> Glycolate + Orthophosphate (R01334, EC 3.1.3.18). Catalysed by phosphoglycolate phosphatase: pgp (111671980).
3) Glycolate + Oxygen <=> Glyoxylate + Hydrogen peroxide (R00475, EC 1.1.3.15). Catalysed by (S)-2-hydroxy-acid oxidase: hao1 (111647706), hao2 (111652113).
4) Hydrogen peroxide => Oxygen. 2 Hydrogen peroxide <=> Oxygen + 2 H2O (R00009, EC 1.11.1.6). Catalysed by catalase: cat (111650415).
5) From the product of step 3: Glyoxylate + L-Glutamate <=> 2-Oxoglutarate + Glycine. Glycine + 2-Oxoglutarate <=> Glyoxylate + L-Glutamate (R00372, EC 2.6.1.44). Catalysed by alanine-glyoxylate transaminase / (R)-3-amino-2-methylpropionate-pyruvate transaminase: 111664750, agxt2 (111664751); alanine-glyoxylate transaminase / serine-glyoxylate transaminase / serine-pyruvate transaminase: agxtb (111654403), agxta (111669610).
Alternative to step 5: Glyoxylate <=> Glycine. L-Alanine + Glyoxylate <=> Pyruvate + Glycine (R00369, EC 2.6.1.44). Catalysed by alanine-glyoxylate transaminase / (R)-3-amino-2-methylpropionate-pyruvate transaminase: 111664750, agxt2; alanine-glyoxylate transaminase / serine-glyoxylate transaminase / serine-pyruvate transaminase: agxtb, agxta.
6) Glycine <=> L-Serine. Reaction R00945 (shmt1, shmt2, 111670587), as in step 1 of module M00141.
7) L-Serine + Glyoxylate <=> Hydroxypyruvate + Glycine (R00588, EC 2.6.1.45). Catalysed by alanine-glyoxylate transaminase / serine-glyoxylate transaminase / serine-pyruvate transaminase: agxtb, agxta.
8) Hydroxypyruvate <=> D-Glycerate. D-Glycerate + NAD+ <=> Hydroxypyruvate + NADH + H+ (R01388, EC 1.1.1.81). Catalysed by glyoxylate/hydroxypyruvate reductase: grhpra (111646650), grhprb (111664547). Alternatively: D-Glycerate + NADP+ <=> Hydroxypyruvate + NADPH + H+ (R01392, EC 1.1.1.79, 1.1.1.81). Catalysed by glyoxylate/hydroxypyruvate reductase: grhpra, grhprb.
9) D-Glycerate <=> 3-Phospho-D-glycerate. Reaction R01514. No gene is listed for this step.
10) From the product of step 7: Glycine <=> Ammonia. Reaction R01221 (gldc, dld, amt, 111653315, gcshb), as in step 4 of module M00621.

Tetrahydrofolate biosynthesis, GTP => THF (module M00126, partly present)
1) GTP <=> Formamidopyrimidine nucleoside triphosphate. Reaction R00428 (gch1, gch2), as in step 1 of module M00842.
2) Formamidopyrimidine nucleoside triphosphate <=> 2,5-Diaminopyrimidine nucleoside triphosphate. Reaction R05046 (gch1, gch2), as in step 2 of module M00842.
3) 2,5-Diaminopyrimidine nucleoside triphosphate <=> 2,5-Diamino-6-(5'-triphosphoryl-3',4'-trihydroxy-2'-oxopentyl)-amino-4-oxopyrimidine. Reaction R05048 (gch1, gch2), as in step 3 of module M00842.
4) 2,5-Diamino-6-(5'-triphosphoryl-3',4'-trihydroxy-2'-oxopentyl)-amino-4-oxopyrimidine <=> 7,8-Dihydroneopterin 3'-triphosphate. Reaction R04639 (gch1, gch2), as in step 4 of module M00842.
5) 7,8-Dihydroneopterin 3'-triphosphate <=> Dihydroneopterin phosphate. Reaction R04638. No gene is listed for this step.
6) Dihydroneopterin phosphate <=> 7,8-Dihydroneopterin. Reaction R04621. No gene is listed for this step.
